Organism: Homo sapiens
Category: Metabolite Pathway / Metabolic

Summary
A triglyceride (TG, triacylglycerol, TAG, or triacylglyceride) is an ester derived from glycerol and three fatty acids. Triglycerides are the main constituents of body fat in humans and other animals, as well as vegetable fat. They are also present in the blood to enable the bidirectional transference of adipose fat and blood glucose from the liver, and are a major component of human skin oils. (Wikipedia) De novo biosynthesis of triglycerides is also known as the phosphatidic acid pathway, and it is mainly associated with the liver and adipose tissue. All membrane-localized enzymes are coloured dark green in the image. First, dihydroxyacetone phosphate (or glycerone phosphate) from glycolysis is used by the cytosolic enzyme glycerol-3-phosphate dehydrogenase [NAD(+)] to synthesize sn-glycerol 3-phosphate. Second, the mitochondrial outer membrane enzyme glycerol-3-phosphate acyltransferase esterifies an acyl-group to the sn-1 position of sn-glycerol 3-phosphate to form 1-acyl-sn-glycerol 3-phosphate (lysophosphatidic acid or LPA). The next three steps are localized to the endoplasmic reticulum membrane. The enzyme 1-acyl-sn-glycerol-3-phosphate acyltransferase converts LPA into phosphatidic acid (1,2-diacyl-sn-glycerol 3-phosphate) by esterifying an acyl-group to the sn-2 position of the glycerol backbone. Next, magnesium-dependent phosphatidate phosphatase catalyzes the conversion of phosphatidic acid into diacylglycerol. Last, the enzyme diacylglycerol O-acyltransferase synthesizes triacylglycerol from diacylglycerol and a fatty acyl-CoA.

Reactions and transport
1. NADH + Dihydroxyacetone phosphate + Hydrogen Ion => NAD + Glycerol 3-phosphate; catalyst: Glycerol-3-phosphate dehydrogenase [NAD(+)], cytoplasmic (GPD1)
2. Pentadecanoyl-CoA + Glycerol 3-phosphate => Coenzyme A + LPA(15:0/0:0); catalyst: Glycerol-3-phosphate acyltransferase 1, mitochondrial (GPAM)
3. Osbondoyl-CoA + LPA(15:0/0:0) => Coenzyme A + PA(15:0/22:5(4Z,7Z,10Z,13Z,16Z)); catalyst: 1-acyl-sn-glycerol-3-phosphate acyltransferase alpha (AGPAT1)
4. Water + PA(15:0/22:5(4Z,7Z,10Z,13Z,16Z)) => DG(15:0/22:5(4Z,7Z,10Z,13Z,16Z)/0:0) + Phosphate; catalyst: Phosphatidate phosphatase LPIN1 (LPIN1)
5. DG(15:0/22:5(4Z,7Z,10Z,13Z,16Z)/0:0) + gamma-Linolenoyl-CoA => Coenzyme A + TG(15:0/22:5(4Z,7Z,10Z,13Z,16Z)/18:3(6Z,9Z,12Z)); catalyst: Diacylglycerol O-acyltransferase 1 (DGAT1)

Linked pathways
Glycolysis via Dihydroxyacetone phosphate

Proteins
Glycerol-3-phosphate acyltransferase 1, mitochondrial (GPAM, Q9HCL2); Glycerol-3-phosphate dehydrogenase [NAD(+)], cytoplasmic (GPD1, P21695); 1-acyl-sn-glycerol-3-phosphate acyltransferase alpha (AGPAT1, Q99943); Diacylglycerol O-acyltransferase 1 (DGAT1, O75907); Phosphatidate phosphatase LPIN1 (LPIN1, Q14693)

Metabolites
Coenzyme A; DG(15:0/22:5(4Z,7Z,10Z,13Z,16Z)/0:0); Dihydroxyacetone phosphate; Glycerol 3-phosphate; Hydrogen Ion; LPA(15:0/0:0); NAD; NADH; Osbondoyl-CoA; PA(15:0/22:5(4Z,7Z,10Z,13Z,16Z)); Pentadecanoyl-CoA; Phosphate; TG(15:0/22:5(4Z,7Z,10Z,13Z,16Z)/18:3(6Z,9Z,12Z)); Water; gamma-Linolenoyl-CoA

References
PMID 18238778, PMID 21873652, PMID 16214399, PMID 8944226, PMID 24549054, PMID 7772607, PMID 14702039, PMID 17974005

Pathway: De Novo Triacylglycerol Biosynthesis TG(15:0/22:5(4Z,7Z,10Z,13Z,16Z)/18:3(6Z,9Z,12Z)) (SMP0017447, PW018322)